One subsystem of Arnold2014_WT_Cntl_Loopless_100140 (HAHerrmann/FluxSamplingCol0Fum2), a genome-scale metabolic model of Arabidopsis thaliana: 3 reactions and 11 genes.

- NAD+ + Malate <-> NADH + Oxaloacetate in the cytosol. Mal dehydrogenase (EC 1.1.1.37), encoded by c-NAD-MDH2 [AT5G43330] or c-NAD-MDH3 [AT5G56720] or PMDH1 [AT2G22780] or PMDH2 [AT5G09660].
- ATP + Oxaloacetate -> ADP + Phosphoenolpyruvate + CO2, carbon dioxide in the cytosol. PEP carboxylase (EC 4.1.1.49), encoded by PCK2 [AT5G65690] or PCK1 [AT4G37870]. Closed in the default model.
- Orthophosphate + Oxaloacetate <-> Bicarbonate + Phosphoenolpyruvate in the cytosol. PEP carboxylase (EC 4.1.1.31), encoded by 4*(PPC1 [AT1G53310] or PPC2 [AT2G42600] or PPC3 [AT3G14940] or PPC4 [AT1G68750]).

Genes: c-NAD-MDH2, c-NAD-MDH3, PMDH1, PMDH2, PCK2, PCK1, 4*, PPC1, PPC2, PPC3, PPC4

Subsystem: gluconeogenesis